Nicotinate and nicotinamide metabolism in an organism or community that the file does not name
Subsystem of MEint1953_SEED_model (celawson87/reverseEcology), a genome-scale metabolic model of an organism or community that the file does not name. It holds 6 reactions and 6 genes.
The model file names no subsystems; reactions are grouped by the subsystem or pathway that their identifiers have in BiGG, VMH, KEGG or MetaCyc, so a group may be only a fragment of its pathway.

- ATP + NH3 + Deamido-NAD → AMP + NAD + PPi in the cytosol_0. Deamino-NAD+:ammonia ligase (AMP-forming) (EC 6.3.1.5), encoded by MEint1953_CDS_932.
- L-Aspartate + O2 → H+ + Iminoaspartate + H2O2 in the cytosol_0. L-aspartate oxidase (EC 1.4.3.16), encoded by MEint1953_CDS_2164.
- Iminoaspartate + Glycerone-phosphate → Quinolinate + H+ + 2 H2O + Phosphate in the cytosol_0. quinolinate synthase (EC 2.5.1.72), encoded by MEint1953_CDS_1986.
- Quinolinate + 2 H+ + PRPP → CO2 + Nicotinate ribonucleotide + PPi in the cytosol_0. Nicotinate-nucleotide:pyrophosphate phosphoribosyltransferase (EC 2.4.2.19), encoded by MEint1953_CDS_2163.
- ATP + NAD ⇌ NADP + ADP in the cytosol_0. ATP:NAD+ 2'-phosphotransferase (EC 2.7.1.23), encoded by MEint1953_CDS_1749 or MEint1953_CDS_2231.
- ATP + H2O + Deamido-NAD + L-Glutamine → AMP + NAD + PPi + L-Glutamate in the cytosol_0. Deamido-NAD+:L-glutamine amido-ligase (AMP-forming) (EC 6.3.5.1), encoded by MEint1953_CDS_932.